AGORA2 Blautia nov ERR2221279: Galactose metabolism
Organism: Blautia nov ERR2221279
7 reactions and 17 genes.

1. UTP-Glucose-1-Phosphate Uridylyltransferase (GALU), EC 2.7.7.9
   D-Glucose 1-phosphate + H+ + UTP <=> Diphosphate + UDPglucose  (cytosol)
   Genes: ERR2221279.contigs.RAST.CDS.1221

2. UDPglucose 4-Epimerase (UDPG4E), EC 5.1.3.2
   UDPglucose <=> UDP-D-galactose(2-)  (cytosol)
   Genes: ERR2221279.contigs.RAST.CDS.711 or ERR2221279.contigs.RAST.CDS.5478 or ERR2221279.contigs.RAST.CDS.4706 or ERR2221279.contigs.RAST.CDS.3402

3. Galactose-1-Phosphate Uridylyltransferase (GALT), EC 2.7.7.10, 2.7.7.64
   D-galactopyranose 1-phosphate + H+ + UTP <=> Diphosphate + UDP-D-galactose(2-)  (cytosol)
   Genes: ERR2221279.contigs.RAST.CDS.5115 or ERR2221279.contigs.RAST.CDS.78

4. Galactitol-1-phosphate dehydrogenase (GLTPD), EC 1.1.1.251
   Galactitol 1-phosphate + NAD+ <=> H+ + NADH + D-Tagatose 6-phosphate  (cytosol)
   Genes: ERR2221279.contigs.RAST.CDS.4519

5. b-galactosidase (LACZ), EC 3.2.1.23
   H2O + Lactose => D-Galactose + D-glucose  (cytosol)
   Genes: ERR2221279.contigs.RAST.CDS.2308 or ERR2221279.contigs.RAST.CDS.4232 or ERR2221279.contigs.RAST.CDS.2309 or ERR2221279.contigs.RAST.CDS.1047 or ERR2221279.contigs.RAST.CDS.1667

6. Galactokinase (GALK), EC 2.7.1.6
   ATP + D-Galactose => ADP + D-galactopyranose 1-phosphate + H+  (cytosol)
   Genes: ERR2221279.contigs.RAST.CDS.77 or ERR2221279.contigs.RAST.CDS.1666 or ERR2221279.contigs.RAST.CDS.5116

7. Tagatose-bisphosphate aldolase (TGBPA), EC 4.1.2.40
   D-Tagatose 1,6-biphosphate <=> Dihydroxyacetone phosphate + Glyceraldehyde 3-phosphate  (cytosol)
   Genes: ERR2221279.contigs.RAST.CDS.3917